# Nucleotide metabolism - Paenibacillus roseipurpureus
KEGG pathway proo01232
Organism: Paenibacillus roseipurpureus (Prokaryotes > Bacteria > Bacilli > Paenibacillus)
Genes are placed on KEGG's reference pathway by orthology. The organism may not use every step.
Class: Pathway map

[Deoxyribonucleotide biosynthesis, ADP/GDP/CDP/UDP => dATP/dGTP/dCTP/dUTP (module M00053, complete in this genome)]
1. ADP => dADP. dADP + Thioredoxin disulfide + H2O <=> Thioredoxin + ADP (R02017, EC 1.17.4.1). Catalysed by ribonucleoside-diphosphate reductase alpha chain: MJB10_18315, nrdE (MJB10_20895); ribonucleoside-diphosphate reductase beta chain: nrdF (MJB10_20890).
2. dADP <=> dATP. ATP + dADP <=> ADP + dATP (R01137, EC 2.7.4.6). Catalysed by nucleoside-diphosphate kinase: ndk (MJB10_15030).
3. New starting compound: GDP => dGDP. dGDP + Thioredoxin disulfide + H2O <=> GDP + Thioredoxin (R02019, EC 1.17.4.1). Catalysed by ribonucleoside-diphosphate reductase alpha chain: MJB10_18315, nrdE; ribonucleoside-diphosphate reductase beta chain: nrdF.
4. dGDP <=> dGTP. ATP + dGDP <=> ADP + dGTP (R01857, EC 2.7.4.6). Catalysed by nucleoside-diphosphate kinase: ndk.
5. New starting compound: CDP => dCDP. dCDP + Thioredoxin disulfide + H2O <=> Thioredoxin + CDP (R02024, EC 1.17.4.1). Catalysed by ribonucleoside-diphosphate reductase alpha chain: MJB10_18315, nrdE; ribonucleoside-diphosphate reductase beta chain: nrdF.
6. dCDP <=> dCTP. ATP + dCDP <=> ADP + dCTP (R02326, EC 2.7.4.6). Catalysed by nucleoside-diphosphate kinase: ndk.
7. New starting compound: UDP <=> dUDP. dUDP + Thioredoxin disulfide + H2O <=> Thioredoxin + UDP (R02018, EC 1.17.4.1). Catalysed by ribonucleoside-diphosphate reductase alpha chain: MJB10_18315, nrdE; ribonucleoside-diphosphate reductase beta chain: nrdF.
8. dUDP <=> dUTP. ATP + dUDP <=> ADP + dUTP (R02331, EC 2.7.4.6). Catalysed by nucleoside-diphosphate kinase: ndk.

[Pyrimidine deoxyribonucleotide biosynthesis, UDP => dTTP (module M00938, complete in this genome)]
1. UDP <=> dUDP. Reaction R02018 (MJB10_18315, nrdE, nrdF), as in step 7 of module M00053.
2. dUDP <=> dUTP. Reaction R02331 (ndk), as in step 8 of module M00053.
3. dUTP => dUMP. dUTP + H2O <=> dUMP + Diphosphate (R02100, EC 3.6.1.23). Catalysed by dUTP diphosphatase: dut (MJB10_11580).
4. dUMP => dTMP. dUMP + 5,10-Methylenetetrahydrofolate <=> Dihydrofolate + dTMP (R02101, EC 2.1.1.45). Catalysed by thymidylate synthase: thyA (MJB10_21450).
5. dTMP => dTDP. ATP + dTMP <=> ADP + dTDP (R02094, EC 2.7.4.9). Catalysed by dTMP kinase: tmk (MJB10_00870).
6. dTDP <=> dTTP. ATP + dTDP <=> ADP + dTTP (R02093, EC 2.7.4.6). Catalysed by nucleoside-diphosphate kinase: ndk.

[Guanine ribonucleotide biosynthesis, IMP => GDP,GTP (module M00050, complete in this genome)]
1. IMP => Xanthosine 5'-phosphate. IMP + NAD+ + H2O <=> Xanthosine 5'-phosphate + NADH + H+ (R01130, EC 1.1.1.205). Catalysed by IMP dehydrogenase: guaB (MJB10_00065), MJB10_21885.
2. Xanthosine 5'-phosphate => GMP. ATP + Xanthosine 5'-phosphate + Ammonia <=> AMP + Diphosphate + GMP (R01230, EC 6.3.5.2). Catalysed by GMP synthase (glutamine-hydrolysing): guaA (MJB10_02540). Alternatively: ATP + Xanthosine 5'-phosphate + L-Glutamine + H2O <=> AMP + Diphosphate + GMP + L-Glutamate (R01231, EC 6.3.5.2). Catalysed by GMP synthase (glutamine-hydrolysing): guaA.
3. GMP <=> GDP. ATP + GMP <=> ADP + GDP (R00332, EC 2.7.4.8). Catalysed by guanylate kinase: gmk (MJB10_10915), MJB10_23290.
4. GDP <=> GTP. ATP + GDP <=> ADP + GTP (R00330, EC 2.7.4.6). Catalysed by nucleoside-diphosphate kinase: ndk.

[Pyrimidine ribonucleotide biosynthesis, UMP => UDP/UTP,CDP/CTP (module M00052, complete in this genome)]
1. UMP <=> UDP. ATP + UMP <=> ADP + UDP (R00158, EC 2.7.4.22). Catalysed by uridylate kinase: pyrH (MJB10_11475), pyrH (MJB10_25495).
2. UDP <=> UTP. ATP + UDP <=> ADP + UTP (R00156, EC 2.7.4.6). Catalysed by nucleoside-diphosphate kinase: ndk.
3. UTP => CTP. ATP + UTP + Ammonia <=> ADP + Orthophosphate + CTP (R00571, EC 6.3.4.2). Catalysed by CTP synthase: MJB10_25245. Alternatively: ATP + UTP + L-Glutamine + H2O <=> ADP + Orthophosphate + CTP + L-Glutamate (R00573, EC 6.3.4.2). Catalysed by CTP synthase: MJB10_25245.
4. CTP <=> CDP. ATP + CDP <=> ADP + CTP (R00570, EC 2.7.4.6). Catalysed by nucleoside-diphosphate kinase: ndk.

[Adenine ribonucleotide biosynthesis, IMP => ADP,ATP (module M00049, complete in this genome)]
1. IMP => N6-(1,2-Dicarboxyethyl)-AMP. GTP + IMP + L-Aspartate <=> GDP + Orthophosphate + N6-(1,2-Dicarboxyethyl)-AMP (R01135, EC 6.3.4.4). Catalysed by adenylosuccinate synthase: MJB10_22540, MJB10_26480.
2. N6-(1,2-Dicarboxyethyl)-AMP => AMP. N6-(1,2-Dicarboxyethyl)-AMP <=> Fumarate + AMP (R01083, EC 4.3.2.2). Catalysed by adenylosuccinate lyase: purB (MJB10_02695).
3. AMP <=> ADP. ATP + AMP <=> 2 ADP (R00127, EC 2.7.4.3). Catalysed by adenylate kinase: MJB10_24865.
4. ADP <=> ATP. ATP + NDP <=> ADP + Nucleoside triphosphate (R00331, EC 2.7.4.6). Catalysed by nucleoside-diphosphate kinase: ndk.

[Further reactions]
* Adenosine => Inosine. Adenosine + H2O <=> Inosine + Ammonia (R01560, EC 3.5.4.4). Catalysed by purine-nucleoside/S-methyl-5'-thioadenosine phosphorylase / adenosine deaminase: pgeF (MJB10_10270).
* Inosine <=> Hypoxanthine. Inosine + Orthophosphate <=> Hypoxanthine + alpha-D-Ribose 1-phosphate (R01863, EC 2.4.2.1). Catalysed by purine-nucleoside phosphorylase: MJB10_15430, MJB10_15435; purine-nucleoside/S-methyl-5'-thioadenosine phosphorylase / adenosine deaminase: pgeF; purine/pyrimidine-nucleoside phosphorylase: MJB10_22045.
* Hypoxanthine => Xanthine. Hypoxanthine + NAD+ + H2O <=> Xanthine + NADH + H+ (R01768, EC 1.17.1.4). Catalysed by xanthine dehydrogenase molybdenum-binding subunit: MJB10_02630, MJB10_02650.
* Guanosine <=> Guanine. Guanosine + Orthophosphate <=> Guanine + alpha-D-Ribose 1-phosphate (R02147, EC 2.4.2.1). Catalysed by purine-nucleoside phosphorylase: MJB10_15430, MJB10_15435; purine-nucleoside/S-methyl-5'-thioadenosine phosphorylase / adenosine deaminase: pgeF; purine/pyrimidine-nucleoside phosphorylase: MJB10_22045.
* Adenine <=> AMP. AMP + Diphosphate <=> Adenine + 5-Phospho-alpha-D-ribose 1-diphosphate (R00190, EC 2.4.2.7). Catalysed by adenine phosphoribosyltransferase: MJB10_07215.
* Adenine => Hypoxanthine. Adenine + H2O <=> Hypoxanthine + Ammonia (R01244, EC 3.5.4.2). Catalysed by adenine deaminase: ade (MJB10_22405).
* Hypoxanthine => IMP. IMP + Diphosphate <=> Hypoxanthine + 5-Phospho-alpha-D-ribose 1-diphosphate (R01132, EC 2.4.2.8). Catalysed by hypoxanthine phosphoribosyltransferase: hpt (MJB10_01085).
* dGTP => Deoxyguanosine. dGTP + H2O <=> Deoxyguanosine + Triphosphate (R01856, EC 3.1.5.1). Catalysed by dGTPase: MJB10_02825.
* dGMP => Deoxyguanosine. dGMP + H2O <=> Deoxyguanosine + Orthophosphate (R01968, EC 3.1.3.89). Catalysed by 5'-deoxynucleotidase: yfbR (MJB10_19790).
* Deoxyguanosine <=> Guanine. Deoxyguanosine + Orthophosphate <=> Guanine + 2-Deoxy-D-ribose 1-phosphate (R01969, EC 2.4.2.1). Catalysed by purine-nucleoside phosphorylase: MJB10_15430, MJB10_15435.
* Guanine => GMP. GMP + Diphosphate <=> Guanine + 5-Phospho-alpha-D-ribose 1-diphosphate (R01229, EC 2.4.2.22, 2.4.2.8). Catalysed by hypoxanthine phosphoribosyltransferase: hpt; xanthine phosphoribosyltransferase: MJB10_18425.
* dGMP <=> dGDP. ATP + dGMP <=> ADP + dGDP (R02090, EC 2.7.4.8). Catalysed by guanylate kinase: gmk, MJB10_23290.
* Uracil => UMP. UMP + Diphosphate <=> Uracil + 5-Phospho-alpha-D-ribose 1-diphosphate (R00966, EC 2.4.2.9). Catalysed by uracil phosphoribosyltransferase: upp (MJB10_00255); pyrimidine operon attenuation protein / uracil phosphoribosyltransferase: pyrR (MJB10_10350).
* Uridine => UMP. ATP + Uridine <=> ADP + UMP (R00964, EC 2.7.1.48). Catalysed by uridine kinase: udk (MJB10_13610).
* Uridine => UMP. GTP + Uridine <=> GDP + UMP (R00968, EC 2.7.1.48). Catalysed by uridine kinase: udk.
* Uridine <=> Uracil. Uridine + Orthophosphate <=> Uracil + alpha-D-Ribose 1-phosphate (R01876, EC 2.4.2.2, 2.4.2.3). Catalysed by pyrimidine-nucleoside phosphorylase: MJB10_15415; uridine phosphorylase: MJB10_13260; purine/pyrimidine-nucleoside phosphorylase: MJB10_22045.
* Cytidine => CMP. ATP + Cytidine <=> ADP + CMP (R00513, EC 2.7.1.48). Catalysed by uridine kinase: udk.
* CMP <=> CDP. ATP + CMP <=> ADP + CDP (R00512, EC 2.7.4.25). Catalysed by CMP/dCMP kinase: cmk (MJB10_15160).
* Cytidine => CMP. GTP + Cytidine <=> GDP + CMP (R00517, EC 2.7.1.48). Catalysed by uridine kinase: udk.
* Cytidine => Uridine. Cytidine + H2O <=> Uridine + Ammonia (R01878, EC 3.5.4.5). Catalysed by cytidine deaminase: cdd (MJB10_09940).
* Cytidine <=> Cytosine. Cytidine + Orthophosphate <=> Cytosine + alpha-D-Ribose 1-phosphate (R02296, EC 2.4.2.2). Catalysed by pyrimidine-nucleoside phosphorylase: MJB10_15415; purine/pyrimidine-nucleoside phosphorylase: MJB10_22045.
* dCMP => dUMP. dCMP + H2O <=> dUMP + Ammonia (R01663, EC 3.5.4.12). Catalysed by dCMP deaminase: MJB10_09700.
* dUMP => dUDP. ATP + dUMP <=> ADP + dUDP (R02098, EC 2.7.4.9). Catalysed by dTMP kinase: tmk.
* dUMP => Deoxyuridine. dUMP + H2O <=> Deoxyuridine + Orthophosphate (R02102, EC 3.1.3.89). Catalysed by 5'-deoxynucleotidase: yfbR.
* Deoxyuridine => dUMP. ATP + Deoxyuridine <=> ADP + dUMP (R02099, EC 2.7.1.21). Catalysed by thymidine kinase: MJB10_23005.
* dCMP => Deoxycytidine. dCMP + H2O <=> Deoxycytidine + Orthophosphate (R01664, EC 3.1.3.89). Catalysed by 5'-deoxynucleotidase: yfbR.
* dCMP <=> dCDP. ATP + dCMP <=> ADP + dCDP (R01665, EC 2.7.4.25). Catalysed by CMP/dCMP kinase: cmk.
* Deoxycytidine => Deoxyuridine. Deoxycytidine + H2O <=> Deoxyuridine + Ammonia (R02485, EC 3.5.4.5). Catalysed by cytidine deaminase: cdd.
* dTMP => Thymidine. dTMP + H2O <=> Thymidine + Orthophosphate (R01569, EC 3.1.3.89). Catalysed by 5'-deoxynucleotidase: yfbR.
* Thymidine => dTMP. ATP + Thymidine <=> ADP + dTMP (R01567, EC 2.7.1.21). Catalysed by thymidine kinase: MJB10_23005.
* Thymidine <=> Thymine. Thymidine + Orthophosphate <=> Thymine + 2-Deoxy-D-ribose 1-phosphate (R01570, EC 2.4.2.2). Catalysed by pyrimidine-nucleoside phosphorylase: MJB10_15415; purine/pyrimidine-nucleoside phosphorylase: MJB10_22045.
* dTTP => dTMP. dTTP + H2O <=> dTMP + Diphosphate (R11323, EC 3.6.1.-). Catalysed by nucleoside triphosphate pyrophosphatase: MJB10_06990.
* Adenosine <=> Adenine. Adenosine + Orthophosphate <=> Adenine + alpha-D-Ribose 1-phosphate (R01561, EC 2.4.2.1). Catalysed by purine-nucleoside phosphorylase: MJB10_15430, MJB10_15435; purine-nucleoside/S-methyl-5'-thioadenosine phosphorylase / adenosine deaminase: pgeF; purine/pyrimidine-nucleoside phosphorylase: MJB10_22045.
* Xanthine => Xanthosine 5'-phosphate. Xanthosine 5'-phosphate + Diphosphate <=> Xanthine + 5-Phospho-alpha-D-ribose 1-diphosphate (R02142, EC 2.4.2.22, 2.4.2.8). Catalysed by hypoxanthine phosphoribosyltransferase: hpt; xanthine phosphoribosyltransferase: MJB10_18425.
* Xanthosine <=> Xanthine. Xanthosine + Orthophosphate <=> Xanthine + alpha-D-Ribose 1-phosphate (R02297, EC 2.4.2.1). Catalysed by purine-nucleoside phosphorylase: MJB10_15430, MJB10_15435; purine/pyrimidine-nucleoside phosphorylase: MJB10_22045.
* UTP => UMP. UTP + H2O <=> UMP + Diphosphate (R00662, EC 3.6.1.-). Catalysed by nucleoside triphosphate pyrophosphatase: MJB10_06990.
* CTP => CMP. CTP + H2O <=> CMP + Diphosphate (R00515, EC 3.6.1.-). Catalysed by nucleoside triphosphate pyrophosphatase: MJB10_06990.
* XTP => Xanthosine 5'-phosphate. XTP + H2O <=> Xanthosine 5'-phosphate + Diphosphate (R02720, EC 3.6.1.66). Catalysed by XTP/dITP diphosphohydrolase: MJB10_06800.
* dIDP <=> dITP. ATP + dIDP <=> ADP + dITP (R03530, EC 2.7.4.6). Catalysed by nucleoside-diphosphate kinase: ndk.
* dITP => 2'-Deoxyinosine 5'-phosphate. dITP + H2O <=> 2'-Deoxyinosine 5'-phosphate + Diphosphate (R03531, EC 3.6.1.66). Catalysed by XTP/dITP diphosphohydrolase: MJB10_06800.
* 2'-Deoxyinosine 5'-phosphate => Deoxyinosine. 2'-Deoxyinosine 5'-phosphate + H2O <=> Deoxyinosine + Orthophosphate (R12958, EC 3.1.3.89). Catalysed by 5'-deoxynucleotidase: yfbR.
* Deoxyinosine <=> Hypoxanthine. Deoxyinosine + Orthophosphate <=> Hypoxanthine + 2-Deoxy-D-ribose 1-phosphate (R02748, EC 2.4.2.1). Catalysed by purine-nucleoside phosphorylase: MJB10_15430, MJB10_15435.
* XTP => XDP. XTP + H2O <=> XDP + Orthophosphate (R12589, EC 3.6.1.73). Catalysed by inosine/xanthosine triphosphatase: MJB10_13220.
* ITP => IDP. ITP + H2O <=> IDP + Orthophosphate (R00719, EC 3.6.1.73). Catalysed by inosine/xanthosine triphosphatase: MJB10_13220.
* IDP <=> ITP. ATP + IDP <=> ADP + ITP (R00722, EC 2.7.4.6). Catalysed by nucleoside-diphosphate kinase: ndk.
* dAMP <=> dADP. ATP + dAMP <=> ADP + dADP (R01547, EC 2.7.4.3). Catalysed by adenylate kinase: MJB10_24865.
* dAMP => Deoxyadenosine. dAMP + H2O <=> Deoxyadenosine + Orthophosphate (R02088, EC 3.1.3.89). Catalysed by 5'-deoxynucleotidase: yfbR.
* Deoxyadenosine <=> Adenine. Deoxyadenosine + Orthophosphate <=> Adenine + 2-Deoxy-D-ribose 1-phosphate (R02557, EC 2.4.2.1). Catalysed by purine-nucleoside phosphorylase: MJB10_15430, MJB10_15435.

[Modules complete in this genome]
* Adenine ribonucleotide biosynthesis, IMP => ADP,ATP (M00049)
* Guanine ribonucleotide biosynthesis, IMP => GDP,GTP (M00050)
* Pyrimidine ribonucleotide biosynthesis, UMP => UDP/UTP,CDP/CTP (M00052)
* Deoxyribonucleotide biosynthesis, ADP/GDP/CDP/UDP => dATP/dGTP/dCTP/dUTP (M00053)
* Pyrimidine deoxyribonucleotide biosynthesis, UDP => dTTP (M00938)
